E. coli iJR904 (bioasp/meneco-pp): Transport, Inner Membrane
Organism: an organism or community that the file does not name
185 reactions.
The model file names no subsystems; reactions are grouped by the subsystem or pathway that their identifiers have in BiGG, VMH, KEGG or MetaCyc, so a group may be only a fragment of its pathway.

- 1,2-Diacyl-sn-glycerol (didodecanoyl, n-C12:0) [periplasm] -> 1,2-Diacyl-sn-glycerol (didodecanoyl, n-C12:0) [cytosol]. 1,2 diacylglycerol transport via flipping (periplasm to cytoplasm, n-C12:0), no gene assigned.
- 1,2-Diacyl-sn-glycerol (dihexadecanoyl, n-C16:0) [periplasm] -> 1,2-Diacyl-sn-glycerol (dihexadecanoyl, n-C16:0) [cytosol]. 1,2 diacylglycerol transport via flipping (periplasm to cytoplasm, n-C16:0), no gene assigned.
- 1,2-Diacyl-sn-glycerol (dihexadec-9-enoyl, n-C16:1) [periplasm] -> 1,2-Diacyl-sn-glycerol (dihexadec-9-enoyl, n-C16:1) [cytosol]. 1,2 diacylglycerol transport via flipping (periplasm to cytoplasm, n-C16:1), no gene assigned.
- 1,2-Diacyl-sn-glycerol (dioctadecanoyl, n-C18:0) [periplasm] -> 1,2-Diacyl-sn-glycerol (dioctadecanoyl, n-C18:0) [cytosol]. 1,2 diacylglycerol transport via flipping (periplasm to cytoplasm, n-C18:0), no gene assigned.
- (S)-Propane-1,2-diol [periplasm] <-> (S)-Propane-1,2-diol [cytosol]. (S)-Propane-1,2-diol facilitated transport (periplasm), no gene assigned.
- 1,4-alpha-D-glucan [periplasm] + ATP C10H12N5O13P3 [cytosol] + H2O [cytosol] -> ADP C10H12N5O10P2 [cytosol] + H+ [cytosol] + Phosphate [cytosol] + 1,4-alpha-D-glucan [cytosol]. 1,4-alpha-D-glucan transport via ABC system (periplasm), no gene assigned.
- 2,3-diaminopropionate [periplasm] + H+ [periplasm] -> H+ [cytosol] + 2,3-diaminopropionate [cytosol]. 2,3-diaminopropionate transport in via proton symport, no gene assigned.
- 2-tetradecanoyl-sn-glycerol 3-phosphate [periplasm] -> 2-tetradecanoyl-sn-glycerol 3-phosphate [cytosol]. 2-Acyl-sn-glycero-3-phosphatidate (n-C14:0) transporter via facilitated diffusion (periplasm), no gene assigned.
- 2-hexadecanoyl-sn-glycerol 3-phosphate [periplasm] -> 2-hexadecanoyl-sn-glycerol 3-phosphate [cytosol]. 2-Acyl-sn-glycero-3-phosphatidate (n-C16:0) transporter via facilitated diffusion (periplasm), no gene assigned.
- 2-hexadec-9-enoyl-sn-glycerol 3-phosphate [periplasm] -> 2-hexadec-9-enoyl-sn-glycerol 3-phosphate [cytosol]. 2-Acyl-sn-glycero-3-phosphatidate (n-C16:1) transporter via facilitated diffusion (periplasm), no gene assigned.
- 2-Acyl-sn-glycero-3-phosphoethanolamine (n-C14:0) [periplasm] -> 2-Acyl-sn-glycero-3-phosphoethanolamine (n-C14:0) [cytosol]. 2-Acyl-sn-glycero-3-phosphoethanolamine (n-C14:0) transporter via facilitated diffusion (periplasm), no gene assigned.
- 2-Acyl-sn-glycero-3-phosphoethanolamine (n-C18:0) [periplasm] -> 2-Acyl-sn-glycero-3-phosphoethanolamine (n-C18:0) [cytosol]. 2-Acyl-sn-glycero-3-phosphoethanolamine (n-C18:0) transporter via facilitated diffusion (periplasm), no gene assigned.
- 2-Acyl-sn-glycero-3-phosphoglycerol (n-C12:0) [periplasm] -> 2-Acyl-sn-glycero-3-phosphoglycerol (n-C12:0) [cytosol]. 2-Acyl-sn-glycero-3-phosphoglycerol (n-C12:0) transporter via facilitated diffusion (periplasm), no gene assigned.
- 2-Acyl-sn-glycero-3-phosphoglycerol (n-C14:0) [periplasm] -> 2-Acyl-sn-glycero-3-phosphoglycerol (n-C14:0) [cytosol]. 2-Acyl-sn-glycero-3-phosphoglycerol (n-C14:0) transporter via facilitated diffusion (periplasm), no gene assigned.
- 2-Acyl-sn-glycero-3-phosphoglycerol (n-C14:1) [periplasm] -> 2-Acyl-sn-glycero-3-phosphoglycerol (n-C14:1) [cytosol]. 2-Acyl-sn-glycero-3-phosphoglycerol (n-C14:1) transporter via facilitated diffusion (periplasm), no gene assigned.
- 2-Acyl-sn-glycero-3-phosphoglycerol (n-C16:1) [periplasm] -> 2-Acyl-sn-glycero-3-phosphoglycerol (n-C16:1) [cytosol]. 2-Acyl-sn-glycero-3-phosphoglycerol (n-C16:1) transporter via facilitated diffusion (periplasm), no gene assigned.
- 2-Acyl-sn-glycero-3-phosphoglycerol (n-C18:0) [periplasm] -> 2-Acyl-sn-glycero-3-phosphoglycerol (n-C18:0) [cytosol]. 2-Acyl-sn-glycero-3-phosphoglycerol (n-C18:0) transporter via facilitated diffusion (periplasm), no gene assigned.
- 2-Acyl-sn-glycero-3-phosphoglycerol (n-C18:1) [periplasm] -> 2-Acyl-sn-glycero-3-phosphoglycerol (n-C18:1) [cytosol]. 2-Acyl-sn-glycero-3-phosphoglycerol (n-C18:1) transporter via facilitated diffusion (periplasm), no gene assigned.
- 5-Dehydro-D-gluconate [periplasm] + H+ [periplasm] <-> 5-Dehydro-D-gluconate [cytosol] + H+ [cytosol]. 5-Dehydro-D-gluconate transport via proton symport, reversible (periplasm), no gene assigned.
- Acetaldehyde [periplasm] <-> Acetaldehyde [cytosol]. Acetaldehyde reversible transport (periplasm), no gene assigned.
- N-Acetyl-D-mannosamine [periplasm] + Phosphoenolpyruvate [cytosol] -> Pyruvate [cytosol] + N-Acetyl-D-mannosamine 6-phosphate [cytosol]. N-acetyl-D-mannosamine transport via PTS  (periplasm), no gene assigned.
- H+ [periplasm] + Pyruvate [periplasm] <-> Pyruvate [cytosol] + H+ [cytosol]. Pyruvate reversible transport via proton symport (periplasm), no gene assigned.
- N-Acetylmuramate [periplasm] + Phosphoenolpyruvate [cytosol] -> Pyruvate [cytosol] + N-acetylmuramate 6-phosphate [cytosol]. N-acetylmuramate transport via PEP:Pyr PTS (periplasm), no gene assigned.
- N-Acetylneuraminate [periplasm] + H+ [periplasm] -> H+ [cytosol] + N-Acetylneuraminate [cytosol]. N-acetylneuraminate proton symport (periplasm), no gene assigned.
- O-Acetyl-L-serine [cytosol] -> O-Acetyl-L-serine [periplasm]. O-Acetyl-L-serine export via facilitated transport, no gene assigned.
- Acetate [periplasm] + H+ [periplasm] <-> Acetate [cytosol] + H+ [cytosol]. Acetate reversible transport via proton symport (periplasm), no gene assigned.
- Adenine [periplasm] + H+ [periplasm] <-> H+ [cytosol] + Adenine [cytosol]. Adenine transport via proton symport (reversible) (periplasm), no gene assigned.
- Adenosine [periplasm] + H+ [periplasm] -> H+ [cytosol] + Adenosine [cytosol]. Adenosine transport in via proton symport (periplasm), no gene assigned.
- Adenosylcobalamin [periplasm] + ATP C10H12N5O13P3 [cytosol] + H2O [cytosol] -> ADP C10H12N5O10P2 [cytosol] + H+ [cytosol] + Adenosylcobalamin [cytosol] + Phosphate [cytosol]. Adenosylcobalamin transport via ABC system (periplasm), no gene assigned.
- 2-Oxoglutarate [periplasm] + H+ [periplasm] <-> H+ [cytosol] + 2-Oxoglutarate [cytosol]. 2-oxoglutarate reversible transport via symport (periplasm), no gene assigned.
- ala-L [periplasm] + ATP C10H12N5O13P3 [cytosol] + H2O [cytosol] -> ADP C10H12N5O10P2 [cytosol] + H+ [cytosol] + ala-L [cytosol] + Phosphate [cytosol]. L-alanine transport via ABC system (periplasm), no gene assigned.
- ala-L [periplasm] + H+ [periplasm] -> H+ [cytosol] + ala-L [cytosol]. L-alanine transport in via proton symport (periplasm), no gene assigned.
- ala-L [periplasm] + Sodium [periplasm] -> ala-L [cytosol] + Sodium [cytosol]. L-alanine transport in via sodium symport (periplasm), no gene assigned.
- all-D [periplasm] + ATP C10H12N5O13P3 [cytosol] + H2O [cytosol] -> ADP C10H12N5O10P2 [cytosol] + H+ [cytosol] + all-D [cytosol] + Phosphate [cytosol]. D-allose transport via ABC system (periplasm), no gene assigned.
- arab-L [cytosol] + H+ [periplasm] -> arab-L [periplasm] + H+ [cytosol]. L-arabinose transport via proton antiport (periplasm), no gene assigned.
- arg-L [cytosol] + H+ [periplasm] -> H+ [cytosol] + arg-L [periplasm]. L-arginine transport out via proton antiport (cytoplasm to periplasm), no gene assigned.
- ascb-L [periplasm] + Phosphoenolpyruvate [cytosol] -> Pyruvate [cytosol] + L-ascorbate-6-phosphate [cytosol]. L-ascorbate transport via PEP:Pyr PTS (periplasm), no gene assigned.
- asn-L [periplasm] + ATP C10H12N5O13P3 [cytosol] + H2O [cytosol] -> ADP C10H12N5O10P2 [cytosol] + H+ [cytosol] + Phosphate [cytosol] + asn-L [cytosol]. L-asparagine transport via ABC system (periplasm), no gene assigned.
- asn-L [periplasm] + H+ [periplasm] <-> H+ [cytosol] + asn-L [cytosol]. L-asparagine reversible transport via proton symport (periplasm), no gene assigned.
- asp-L [periplasm] + 2 H+ [periplasm] -> 2 H+ [cytosol] + asp-L [cytosol]. Aspartate transport via proton symport (2 H) (periplasm), no gene assigned.
- asp-L [periplasm] + 3 H+ [periplasm] -> 3 H+ [cytosol] + asp-L [cytosol]. L-asparate transport via proton symport (3 H) (periplasm), no gene assigned.
- ala-B [periplasm] + H+ [periplasm] -> H+ [cytosol] + ala-B [cytosol]. Beta-alanine transport in via proton symport (periplasm), no gene assigned.
- ATP C10H12N5O13P3 [cytosol] + Butanesulfonate [periplasm] + H2O [cytosol] -> Butanesulfonate [cytosol] + ADP C10H12N5O10P2 [cytosol] + H+ [cytosol] + Phosphate [cytosol]. Butanesulfonate transport via ABC system (periplasm), no gene assigned.
- Butyrate (n-C4:0) [periplasm] + H+ [periplasm] <-> Butyrate (n-C4:0) [cytosol] + H+ [cytosol]. Butyrate transport via proton symport, reversible (periplasm), no gene assigned.
- ATP C10H12N5O13P3 [cytosol] + Cobinamide [periplasm] + H2O [cytosol] -> ADP C10H12N5O10P2 [cytosol] + H+ [cytosol] + Cobinamide [cytosol] + Phosphate [cytosol]. Cobinamide transport via ABC system (uptake, periplasm) (EC 3.6.3.33), no gene assigned.
- ATP C10H12N5O13P3 [cytosol] + Cob(I)alamin [periplasm] + H2O [cytosol] -> ADP C10H12N5O10P2 [cytosol] + H+ [cytosol] + Cob(I)alamin [cytosol] + Phosphate [cytosol]. Cob(1)alamin transport via ABC system (periplasm) (EC 3.6.3.33), no gene assigned.
- ATP C10H12N5O13P3 [cytosol] + Choline C5H14NO [periplasm] + H2O [cytosol] -> Choline C5H14NO [cytosol] + ADP C10H12N5O10P2 [cytosol] + H+ [cytosol] + Phosphate [cytosol]. Choline transport via ABC system (periplasm), no gene assigned.
- Choline C5H14NO [periplasm] + H+ [periplasm] -> Choline C5H14NO [cytosol] + H+ [cytosol]. Choline transport via proton symport (periplasm), no gene assigned.
- CO2 [periplasm] <-> CO2 [cytosol]. CO2 transporter via diffusion (periplasm), no gene assigned.
- ATP C10H12N5O13P3 [cytosol] + Coprogen [periplasm] + H2O [cytosol] -> ADP C10H12N5O10P2 [cytosol] + H+ [cytosol] + Phosphate [cytosol] + Coprogen [cytosol]. Coprogen transport via ABC system (periplasm), no gene assigned.
- Cytosine [periplasm] + H+ [periplasm] -> H+ [cytosol] + Cytosine [cytosol]. Cytosine transport in via proton symport (periplasm), no gene assigned.
- ATP C10H12N5O13P3 [cytosol] + Crotonobetaine [periplasm] + H2O [cytosol] -> ADP C10H12N5O10P2 [cytosol] + H+ [cytosol] + Crotonobetaine [cytosol] + Phosphate [cytosol]. Crotonobetaine transport via ABC system (periplasm), no gene assigned.
- Cyanate [periplasm] + H+ [periplasm] -> H+ [cytosol] + Cyanate [cytosol]. Cyanate transport via proton symport (periplasm), no gene assigned.
- dad-2 [periplasm] + H+ [periplasm] -> H+ [cytosol] + dad-2 [cytosol]. Deoxyadenosine transport in via proton symport (periplasm), no gene assigned.
- ala-D [periplasm] + H+ [periplasm] -> H+ [cytosol] + ala-D [cytosol]. D-alanine transport in via proton symport (periplasm), no gene assigned.
- Meso-2,6-Diaminoheptanedioate [periplasm] + ATP C10H12N5O13P3 [cytosol] + H2O [cytosol] -> ADP C10H12N5O10P2 [cytosol] + H+ [cytosol] + Phosphate [cytosol] + Meso-2,6-Diaminoheptanedioate [cytosol]. M-diaminopimelic acid ABC transport (periplasm), no gene assigned.
- Dihydroxyacetone [periplasm] <-> Dihydroxyacetone [cytosol]. Dihydroxyacetone transport via facilitated diffusion (periplasm), no gene assigned.
- Deoxyuridine [periplasm] + H+ [periplasm] -> H+ [cytosol] + Deoxyuridine [cytosol]. Deoxyuridine transport in via proton symport (periplasm), no gene assigned.
- H+ [periplasm] + lac-D [periplasm] <-> H+ [cytosol] + lac-D [cytosol]. D-lactate transport via proton symport (periplasm), no gene assigned.
- Ethanol [periplasm] + H+ [periplasm] <-> H+ [cytosol] + Ethanol [cytosol]. Ethanol reversible transport via proton symport (periplasm), no gene assigned.
- D-Fructose 6-phosphate [periplasm] + 2 Phosphate [cytosol] -> 2 Phosphate [periplasm] + D-Fructose 6-phosphate [cytosol]. Fructose-6-phosphate transport via phosphate antiport (periplasm), no gene assigned.
- Formate [periplasm] + H+ [periplasm] -> H+ [cytosol] + Formate [cytosol]. Formate transport via proton symport (uptake only, periplasm), no gene assigned.
- Fructoselysine [periplasm] + H+ [periplasm] -> H+ [cytosol] + Fructoselysine [cytosol]. Fructoselysine transport via proton symport (periplasm), no gene assigned.
- D-Fructose [periplasm] + Phosphoenolpyruvate [cytosol] -> Pyruvate [cytosol] + D-Fructose 6-phosphate [cytosol]. Fructose transport via PEP:Pyr PTS (f6p generating) (periplasm), no gene assigned.
- D-Fructose [periplasm] + Phosphoenolpyruvate [cytosol] -> Pyruvate [cytosol] + D-Fructose 1-phosphate [cytosol]. D-fructose transport via PEP:Pyr PTS (periplasm), no gene assigned.
- Fumarate [periplasm] + 2 H+ [periplasm] -> 2 H+ [cytosol] + Fumarate [cytosol]. Fumarate transport via proton symport (2 H) (periplasm), no gene assigned.
- Fumarate [periplasm] + Succinate [cytosol] <-> Succinate [periplasm] + Fumarate [cytosol]. Succinate:fumarate antiporter (periplasm), no gene assigned.
- 2 H+ [periplasm] + Succinate [periplasm] -> Succinate [cytosol] + 2 H+ [cytosol]. Succinate transport via proton symport (2 H) (periplasm), no gene assigned.
- Citrate [periplasm] + Succinate [cytosol] -> Succinate [periplasm] + Citrate [cytosol]. Citrate transport via succinate antiport (periplasm), no gene assigned.
- 3 H+ [periplasm] + Succinate [periplasm] -> Succinate [cytosol] + 3 H+ [cytosol]. Succintate transport via proton symport (3 H) (periplasm), no gene assigned.
- H+ [periplasm] + Succinate [cytosol] -> H+ [cytosol] + Succinate [periplasm]. Succinate transport out via proton antiport (periplasm), no gene assigned.
- ATP C10H12N5O13P3 [cytosol] + Sn-Glycero-3-phosphocholine [periplasm] + H2O [cytosol] -> Sn-Glycero-3-phosphocholine [cytosol] + ADP C10H12N5O10P2 [cytosol] + H+ [cytosol] + Phosphate [cytosol]. Sn-glycerol-3-phosphocholine transport via ABC system (periplasm), no gene assigned.
- ATP C10H12N5O13P3 [cytosol] + Glycerophosphoglycerol [periplasm] + H2O [cytosol] -> ADP C10H12N5O10P2 [cytosol] + H+ [cytosol] + Glycerophosphoglycerol [cytosol] + Phosphate [cytosol]. Sn-glycerol-3-phosphoglycerol transport via ABC system (periplasm), no gene assigned.
- ATP C10H12N5O13P3 [cytosol] + Glycerophosphoserine [periplasm] + H2O [cytosol] -> ADP C10H12N5O10P2 [cytosol] + H+ [cytosol] + Phosphate [cytosol] + Glycerophosphoserine [cytosol]. Sn-glycerol-3-phosphoserine transport via ABC system (periplasm), no gene assigned.
- D-Glucose 6-phosphate [periplasm] + 2 Phosphate [cytosol] -> D-Glucose 6-phosphate [cytosol] + 2 Phosphate [periplasm]. Glucose-6-phosphate transport via phosphate antiport (periplasm), no gene assigned.
- galctn-L [periplasm] + H+ [periplasm] -> H+ [cytosol] + galctn-L [cytosol]. L-galactonate transport via proton symport (periplasm), no gene assigned.
- galctn-D [periplasm] + H+ [periplasm] -> galctn-D [cytosol] + H+ [cytosol]. D-galactonate transport via proton symport (periplasm), no gene assigned.
- galct-D [periplasm] + H+ [periplasm] <-> H+ [cytosol] + galct-D [cytosol]. D-galactarte transport via proton symport, reversible (periplasm), no gene assigned.
- Galactitol [periplasm] + Phosphoenolpyruvate [cytosol] -> Pyruvate [cytosol] + Galactitol 1-phosphate [cytosol]. Galactitol transport via PEP:Pyr PTS (periplasm), no gene assigned.
- D-Galacturonate [periplasm] + H+ [periplasm] <-> D-Galacturonate [cytosol] + H+ [cytosol]. D-galacturonate transport via proton symport, reversible (periplasm), no gene assigned.
- ATP C10H12N5O13P3 [cytosol] + D-Galactose [periplasm] + H2O [cytosol] -> ADP C10H12N5O10P2 [cytosol] + H+ [cytosol] + D-Galactose [cytosol] + Phosphate [cytosol]. D-galactose transport via ABC system (periplasm) (EC 3.6.3.17), no gene assigned.
- D-Galactose [periplasm] + H+ [periplasm] -> H+ [cytosol] + D-Galactose [cytosol]. D-galactose transport in via proton symport (periplasm), no gene assigned.
- D-Glucosamine [periplasm] + Phosphoenolpyruvate [cytosol] -> Pyruvate [cytosol] + D-Glucosamine 6-phosphate [cytosol]. D-glucosamine transport via PEP:Pyr PTS (periplasm), no gene assigned.
- D-Glucarate [periplasm] + H+ [periplasm] <-> H+ [cytosol] + D-Glucarate [cytosol]. D-glucarate transport via proton symport, reversible (periplasm), no gene assigned.
- ATP C10H12N5O13P3 [cytosol] + glc-D [periplasm] + H2O [cytosol] -> ADP C10H12N5O10P2 [cytosol] + H+ [cytosol] + Phosphate [cytosol] + glc-D [cytosol]. D-glucose transport via ABC system (periplasm) (EC 3.6.3.17), no gene assigned.
- glc-D [periplasm] + Phosphoenolpyruvate [cytosol] -> Pyruvate [cytosol] + D-Glucose 6-phosphate [cytosol]. D-glucose transport via PEP:Pyr PTS (periplasm), no gene assigned.
- glu-L [periplasm] + H+ [periplasm] <-> H+ [cytosol] + glu-L [cytosol]. L-glutamate transport via proton symport, reversible (periplasm), no gene assigned.
- 4-Aminobutanoate [cytosol] + glu-L [periplasm] <-> glu-L [cytosol] + 4-Aminobutanoate [periplasm]. 4-aminobutyrate/glutamate antiport (periplasm), no gene assigned.
- 4-Aminobutanoate [periplasm] + H+ [periplasm] -> H+ [cytosol] + 4-Aminobutanoate [cytosol]. 4-aminobutyrate transport in via proton symport (periplasm), no gene assigned.
- Glycine betaine [periplasm] + H+ [periplasm] -> H+ [cytosol] + Glycine betaine [cytosol]. Glycine betaine transport via proton symport (periplasm), no gene assigned.
- ATP C10H12N5O13P3 [cytosol] + Glycerol 3-phosphate [periplasm] + H2O [cytosol] -> ADP C10H12N5O10P2 [cytosol] + H+ [cytosol] + Phosphate [cytosol] + Glycerol 3-phosphate [cytosol]. Sn-Glycerol 3-phosphate transport via ABC system (periplasm) (EC 3.6.3.20), no gene assigned.
- Glycerol 3-phosphate [periplasm] + Phosphate [cytosol] -> Phosphate [periplasm] + Glycerol 3-phosphate [cytosol]. Glycerol-3-phosphate : phosphate antiporter (periplasm), no gene assigned.
- (R)-Glycerate [periplasm] + H+ [periplasm] <-> H+ [cytosol] + (R)-Glycerate [cytosol]. D-glycerate transport via proton symport, reversible (periplasm), no gene assigned.
- Glycolate C2H3O3 [periplasm] + H+ [periplasm] <-> H+ [cytosol] + Glycolate C2H3O3 [cytosol]. Glycolate transport via proton symport, reversible (periplasm), no gene assigned.
- Glycolate C2H3O3 [periplasm] + Sodium [periplasm] -> Sodium [cytosol] + Glycolate C2H3O3 [cytosol]. Glycolate transport via sodium symport (periplasm), no gene assigned.
- Glycerol [cytosol] <-> Glycerol [periplasm]. Glycerol transport via channel (periplasm), no gene assigned.
- Glycine [periplasm] + Sodium [periplasm] -> Sodium [cytosol] + Glycine [cytosol]. Glycine transport in via sodium symport (periplasm), no gene assigned.
- ATP C10H12N5O13P3 [cytosol] + Reduced glutathione [cytosol] + H2O [cytosol] -> ADP C10H12N5O10P2 [cytosol] + H+ [cytosol] + Phosphate [cytosol] + Reduced glutathione [periplasm]. Glutathione export via ABC system (cytoplasm to periplasm), no gene assigned.
- Guanine [periplasm] + H+ [periplasm] -> H+ [cytosol] + Guanine [cytosol]. Guanine transport in via proton symport (periplasm), no gene assigned.
- H2O [periplasm] <-> H2O [cytosol]. H2O transport via diffusion (periplasm), no gene assigned.
- Hydrogen sulfide [cytosol] -> Hydrogen sulfide [periplasm]. H2s transport (periplasm), no gene assigned.
- Hydrogen [periplasm] <-> Hydrogen [cytosol]. Hydrogen transport diffusion (periplasm), no gene assigned.
- 3-hydroxycinnamic acid [periplasm] + H+ [periplasm] <-> H+ [cytosol] + 3-hydroxycinnamic acid [cytosol]. 3-hydroxycinnamic acid transport via proton symport, reversible (periplasm), no gene assigned.
- ATP C10H12N5O13P3 [cytosol] + H2O [cytosol] + his-L [periplasm] -> ADP C10H12N5O10P2 [cytosol] + H+ [cytosol] + his-L [cytosol] + Phosphate [cytosol]. L-histidine transport via ABC system (periplasm) (EC 3.6.3.21), no gene assigned.
- H+ [periplasm] + his-L [periplasm] <-> H+ [cytosol] + his-L [cytosol]. L-histidine reversible transport via proton symport (periplasm), no gene assigned.
- H+ [periplasm] + hom-L [cytosol] -> H+ [cytosol] + hom-L [periplasm]. L-homoserineserine efflux via proton symport, no gene assigned.
- 3-(3-hydroxy-phenyl)propionate [periplasm] + H+ [periplasm] <-> H+ [cytosol] + 3-(3-hydroxy-phenyl)propionate [cytosol]. 3-(3-hydroxyphenyl)propionate transport via proton symport, reversible (periplasm), no gene assigned.
- Hypoxanthine [periplasm] <-> Hypoxanthine [cytosol]. Hypoxanthine transport (periplasm), no gene assigned.
- H+ [periplasm] + idon-L [periplasm] <-> idon-L [cytosol] + H+ [cytosol]. L-idonate transport via proton symport, reversible (periplasm) (EC 3.6.3), no gene assigned.
- ATP C10H12N5O13P3 [cytosol] + H2O [cytosol] + ile-L [periplasm] -> ADP C10H12N5O10P2 [cytosol] + H+ [cytosol] + Phosphate [cytosol] + ile-L [cytosol]. L-isoleucine transport via ABC system (periplasm), no gene assigned.
- H+ [periplasm] + ile-L [periplasm] <-> H+ [cytosol] + ile-L [cytosol]. L-isoleucine reversible transport via proton symport (periplasm), no gene assigned.
- H+ [cytosol] + Indole [cytosol] -> Indole [periplasm] + H+ [periplasm]. Indole transport via proton symport, irreversible (periplasm), no gene assigned.
- Myo-Inositol [periplasm] + Sodium [periplasm] -> Sodium [cytosol] + Myo-Inositol [cytosol]. Na+/myo-inositol symporter (periplasm), no gene assigned.
- H+ [periplasm] + Inosine [periplasm] -> H+ [cytosol] + Inosine [cytosol]. Inosine transport in via proton symport (periplasm), no gene assigned.
- ATP C10H12N5O13P3 [cytosol] + H2O [cytosol] + KDO(2)-lipid IV(A) [cytosol] -> ADP C10H12N5O10P2 [cytosol] + H+ [cytosol] + Phosphate [cytosol] + KDO(2)-lipid IV(A) [periplasm]. KDO(2)-lipid IV A transport via ABC system (periplasm), no gene assigned.
- H+ [periplasm] + Lactose C12H22O11 [cytosol] -> H+ [cytosol] + Lactose C12H22O11 [periplasm]. Lactose transport via proton aniport (periplasm), no gene assigned.
- ATP C10H12N5O13P3 [cytosol] + H2O [cytosol] + lys-L [periplasm] -> ADP C10H12N5O10P2 [cytosol] + H+ [cytosol] + Phosphate [cytosol] + lys-L [cytosol]. L-lysine transport via ABC system (periplasm) (EC 3.6.3.21), no gene assigned.
- H+ [periplasm] + lyx-L [periplasm] -> H+ [cytosol] + lyx-L [cytosol]. L-Lyxose transport via proton symport (periplasm), no gene assigned.
- H+ [periplasm] + lac-L [periplasm] <-> H+ [cytosol] + lac-L [cytosol]. L-lactate reversible transport via proton symport (periplasm), no gene assigned.
- 2 H+ [periplasm] + mal-D [periplasm] -> 2 H+ [cytosol] + mal-D [cytosol]. D-Malate transport via proton symport (2 H) (periplasm), no gene assigned.
- ATP C10H12N5O13P3 [cytosol] + H2O [cytosol] + Maltohexaose [periplasm] -> Maltohexaose [cytosol] + ADP C10H12N5O10P2 [cytosol] + H+ [cytosol] + Phosphate [cytosol]. Maltohexaose transport via ABC system (periplasm), no gene assigned.
- ATP C10H12N5O13P3 [cytosol] + H2O [cytosol] + Maltopentaose [periplasm] -> ADP C10H12N5O10P2 [cytosol] + H+ [cytosol] + Phosphate [cytosol] + Maltopentaose [cytosol]. Maltopentaose transport via ABC system (periplasm), no gene assigned.
- D-Mannose 6-phosphate [periplasm] + 2 Phosphate [cytosol] -> D-Mannose 6-phosphate [cytosol] + 2 Phosphate [periplasm]. Mannose-6-phosphate transport via phosphate antiport (periplasm), no gene assigned.
- 2(alpha-D-Mannosyl)-D-glycerate [periplasm] + Phosphoenolpyruvate [cytosol] -> Pyruvate [cytosol] + 2(alpha-D-Mannosyl-6-phosphate)-D-glycerate [cytosol]. 2-O-alpha-mannosyl-D-glycerate transport via PEP:Pyr PTS (periplasm), no gene assigned.
- ATP C10H12N5O13P3 [cytosol] + H2O [cytosol] + met-D [periplasm] -> ADP C10H12N5O10P2 [cytosol] + H+ [cytosol] + Phosphate [cytosol] + met-D [cytosol]. D-methionine transport via ABC system (periplasm), no gene assigned.
- ATP C10H12N5O13P3 [cytosol] + H2O [cytosol] + metsox-R-L [periplasm] -> metsox-R-L [cytosol] + ADP C10H12N5O10P2 [cytosol] + H+ [cytosol] + Phosphate [cytosol]. L-methionine R-oxide transport via ABC system (periplasm), no gene assigned.
- ATP C10H12N5O13P3 [cytosol] + H2O [cytosol] + met-L [periplasm] -> ADP C10H12N5O10P2 [cytosol] + H+ [cytosol] + Phosphate [cytosol] + met-L [cytosol]. L-methionine transport via ABC system (periplasm), no gene assigned.
- D-Mannitol [periplasm] + Phosphoenolpyruvate [cytosol] -> Pyruvate [cytosol] + D-Mannitol 1-phosphate [cytosol]. Mannitol transport via PEP:Pyr PTS (periplasm), no gene assigned.
- H+ [periplasm] + Manganese [periplasm] -> H+ [cytosol] + Manganese [cytosol]. Manganese (Mn+2) transport in via proton symport (periplasm), no gene assigned.
- ATP C10H12N5O13P3 [cytosol] + H2O [cytosol] + Methanesulfonate [periplasm] -> Methanesulfonate [cytosol] + ADP C10H12N5O10P2 [cytosol] + H+ [cytosol] + Phosphate [cytosol]. Methanesulfonate transport via ABC system (periplasm), no gene assigned.
- H2O [cytosol] + NMN C11H14N2O8P [periplasm] -> H+ [cytosol] + Alpha-D-Ribose 5-phosphate [cytosol] + Nicotinamide [cytosol]. NMN transport via NMN glycohydrolase (periplasm) (EC 3.2.2.14), no gene assigned.
- 2 H+ [periplasm] + Orotate C5H3N2O4 [periplasm] -> 2 H+ [cytosol] + Orotate C5H3N2O4 [cytosol]. Orotate transport via proton symport (2 H) (periplasm), no gene assigned.
- ATP C10H12N5O13P3 [cytosol] + H2O [cytosol] + 1,2-didodecanoyl-sn-glycerol 3-phosphate [cytosol] -> ADP C10H12N5O10P2 [cytosol] + H+ [cytosol] + 1,2-didodecanoyl-sn-glycerol 3-phosphate [periplasm] + Phosphate [cytosol]. Phosphatidate transport via ABC system (n-C12:0, periplasm), no gene assigned.
- ATP C10H12N5O13P3 [cytosol] + H2O [cytosol] + 1,2-ditetradec-7-enoyl-sn-glycerol 3-phosphate [cytosol] -> ADP C10H12N5O10P2 [cytosol] + H+ [cytosol] + 1,2-ditetradec-7-enoyl-sn-glycerol 3-phosphate [periplasm] + Phosphate [cytosol]. Phosphatidate transport via ABC system (n-C14:1, periplasm), no gene assigned.
- ATP C10H12N5O13P3 [cytosol] + H2O [cytosol] + 1,2-dihexadecanoyl-sn-glycerol 3-phosphate [cytosol] -> ADP C10H12N5O10P2 [cytosol] + H+ [cytosol] + Phosphate [cytosol] + 1,2-dihexadecanoyl-sn-glycerol 3-phosphate [periplasm]. Phosphatidate transport via ABC system (n-C16:0, periplasm), no gene assigned.
- ATP C10H12N5O13P3 [cytosol] + H2O [cytosol] + 1,2-dioctadecanoyl-sn-glycerol 3-phosphate [cytosol] -> ADP C10H12N5O10P2 [cytosol] + H+ [cytosol] + 1,2-dioctadecanoyl-sn-glycerol 3-phosphate [periplasm] + Phosphate [cytosol]. Phosphatidate transport via ABC system (n-C18:0, periplasm), no gene assigned.
- H+ [periplasm] + Phenylacetaldehyde [periplasm] <-> H+ [cytosol] + Phenylacetaldehyde [cytosol]. Phenylacetaldehyde reversible transport via proton symport (periplasm), no gene assigned.
- ATP C10H12N5O13P3 [cytosol] + H2O [cytosol] + Phosphatidylethanolamine (didodecanoyl, n-C12:0) [cytosol] -> ADP C10H12N5O10P2 [cytosol] + H+ [cytosol] + Phosphate [cytosol] + Phosphatidylethanolamine (didodecanoyl, n-C12:0) [periplasm]. Phosphatidylethanolamine transport via ABC system (n-C12:0, periplasm), no gene assigned.
- ATP C10H12N5O13P3 [cytosol] + H2O [cytosol] + Phosphatidylethanolamine (ditetradecanoyl, n-C14:0) [cytosol] -> ADP C10H12N5O10P2 [cytosol] + H+ [cytosol] + Phosphatidylethanolamine (ditetradecanoyl, n-C14:0) [periplasm] + Phosphate [cytosol]. Phosphatidylethanolamine transport via ABC system (n-C14:0, periplasm), no gene assigned.
- ATP C10H12N5O13P3 [cytosol] + H2O [cytosol] + Phosphatidylethanolamine (ditetradec-7-enoyl, n-C14:1) [cytosol] -> ADP C10H12N5O10P2 [cytosol] + H+ [cytosol] + Phosphate [cytosol] + Phosphatidylethanolamine (ditetradec-7-enoyl, n-C14:1) [periplasm]. Phosphatidylethanolamine transport via ABC system (n-C14:1, periplasm), no gene assigned.
- ATP C10H12N5O13P3 [cytosol] + H2O [cytosol] + Phosphatidylethanolamine (dihexadecanoyl, n-C16:0) [cytosol] -> ADP C10H12N5O10P2 [cytosol] + H+ [cytosol] + Phosphate [cytosol] + Phosphatidylethanolamine (dihexadecanoyl, n-C16:0) [periplasm]. Phosphatidylethanolamine transport via ABC system (n-C16:0, periplasm), no gene assigned.
- ATP C10H12N5O13P3 [cytosol] + H2O [cytosol] + Phosphatidylethanolamine (dihexadec-9enoyl, n-C16:1) [cytosol] -> ADP C10H12N5O10P2 [cytosol] + H+ [cytosol] + Phosphate [cytosol] + Phosphatidylethanolamine (dihexadec-9enoyl, n-C16:1) [periplasm]. Phosphatidylethanolamine transport via ABC system (n-C16:1, periplasm), no gene assigned.
- ATP C10H12N5O13P3 [cytosol] + H2O [cytosol] + Phosphatidylethanolamine (dioctadecanoyl, n-C18:0) [cytosol] -> Phosphatidylethanolamine (dioctadecanoyl, n-C18:0) [periplasm] + ADP C10H12N5O10P2 [cytosol] + H+ [cytosol] + Phosphate [cytosol]. Phosphatidylethanolamine transport via ABC system (n-C18:0, periplasm), no gene assigned.
- ATP C10H12N5O13P3 [cytosol] + H2O [cytosol] + Phosphatidylethanolamine (dioctadec-11-enoyl, n-C18:1) [cytosol] -> ADP C10H12N5O10P2 [cytosol] + H+ [cytosol] + Phosphatidylethanolamine (dioctadec-11-enoyl, n-C18:1) [periplasm] + Phosphate [cytosol]. Phosphatidylethanolamine transport via ABC system (n-C18:1, periplasm), no gene assigned.
- ATP C10H12N5O13P3 [cytosol] + H2O [cytosol] + Phosphatidylglycerol (ditetradec-7-enoyl, n-C14:1) [cytosol] -> ADP C10H12N5O10P2 [cytosol] + Phosphatidylglycerol (ditetradec-7-enoyl, n-C14:1) [periplasm] + H+ [cytosol] + Phosphate [cytosol]. Phosphatidylglycerol transport via ABC system (n-C14:1, periplasm), no gene assigned.
- ATP C10H12N5O13P3 [cytosol] + H2O [cytosol] + Phosphatidylglycerophosphate (didodecanoyl, n-C12:0) [cytosol] -> Phosphatidylglycerophosphate (didodecanoyl, n-C12:0) [periplasm] + ADP C10H12N5O10P2 [cytosol] + H+ [cytosol] + Phosphate [cytosol]. Phosphatidylglycerophosphate transport via ABC system (n-C12:0, periplasm), no gene assigned.
- ATP C10H12N5O13P3 [cytosol] + H2O [cytosol] + Phosphatidylglycerophosphate (dihexadec-9-enoyl, n-C16:1) [cytosol] -> ADP C10H12N5O10P2 [cytosol] + H+ [cytosol] + Phosphatidylglycerophosphate (dihexadec-9-enoyl, n-C16:1) [periplasm] + Phosphate [cytosol]. Phosphatidylglycerophosphate transport via ABC system (n-C16:1, periplasm), no gene assigned.
- ATP C10H12N5O13P3 [cytosol] + H2O [cytosol] + Phosphatidylglycerophosphate (dioctadecanoyl, n-C18:0) [cytosol] -> ADP C10H12N5O10P2 [cytosol] + Phosphatidylglycerophosphate (dioctadecanoyl, n-C18:0) [periplasm] + H+ [cytosol] + Phosphate [cytosol]. Phosphatidylglycerophosphate transport via ABC system (n-C18:0, periplasm), no gene assigned.
- ATP C10H12N5O13P3 [cytosol] + H2O [cytosol] + Protoheme C34H30FeN4O4 [cytosol] -> ADP C10H12N5O10P2 [cytosol] + H+ [cytosol] + Protoheme C34H30FeN4O4 [periplasm] + Phosphate [cytosol]. Protoheme transport via ABC system (periplasm) (EC 3.6.3.41), no gene assigned.
- Sodium [periplasm] + (R)-Pantothenate [periplasm] -> Sodium [cytosol] + (R)-Pantothenate [cytosol]. Pantothenate sodium symporter (periplasm), no gene assigned.
- Propanal [cytosol] <-> Propanal [periplasm]. Propanal transport via channel (periplasm), no gene assigned.
- Sodium [periplasm] + Propionate (n-C3:0) [periplasm] -> Sodium [cytosol] + Propionate (n-C3:0) [cytosol]. Na+/Propionate symporter (periplasm), no gene assigned.
- H+ [periplasm] + pro-L [periplasm] <-> pro-L [cytosol] + H+ [cytosol]. L-proline reversible transport via proton symport (periplasm), no gene assigned.
- Sodium [periplasm] + pro-L [periplasm] -> pro-L [cytosol] + Sodium [cytosol]. Na+/Proline-L symporter (periplasm), no gene assigned.
- ATP C10H12N5O13P3 [cytosol] + H2O [cytosol] + rib-D [periplasm] -> ADP C10H12N5O10P2 [cytosol] + H+ [cytosol] + rib-D [cytosol] + Phosphate [cytosol]. D-ribose transport via ABC system (periplasm) (EC 3.6.3.17), no gene assigned.
- Phosphoenolpyruvate [cytosol] + sbt-D [periplasm] -> D-Sorbitol 6-phosphate [cytosol] + Pyruvate [cytosol]. D-sorbitol transport via PEP:Pyr PTS (periplasm), no gene assigned.
- H+ [periplasm] + ser-L [periplasm] <-> H+ [cytosol] + ser-L [cytosol]. L-serine reversible transport via proton symport (periplasm), no gene assigned.
- Sodium [periplasm] + ser-L [periplasm] -> Sodium [cytosol] + ser-L [cytosol]. L-serine via sodium symport (periplasm), no gene assigned.
- H+ [periplasm] + Shikimate [periplasm] -> Shikimate [cytosol] + H+ [cytosol]. Shikimate transport in via proton symport (periplasm), no gene assigned.
- ATP C10H12N5O13P3 [cytosol] + H2O [cytosol] + Sulfoacetate [periplasm] -> ADP C10H12N5O10P2 [cytosol] + H+ [cytosol] + Phosphate [cytosol] + Sulfoacetate [cytosol]. Sulfoacetate transport via ABC system (periplasm), no gene assigned.
- ATP C10H12N5O13P3 [cytosol] + H2O [cytosol] + Taurine C2H7NO3S [periplasm] -> ADP C10H12N5O10P2 [cytosol] + H+ [cytosol] + Taurine C2H7NO3S [cytosol] + Phosphate [cytosol]. Taurine transport via ABC system (periplasm) (EC 3.6.3.36), no gene assigned.
- Protein disulfide isomerase II (oxidized) [periplasm] + Fused thiol:disulfide interchange protein (reduced) [cytosol] -> Fused thiol:disulfide interchange protein (oxidized) [cytosol] + Protein disulfide isomerase II (reduced) [periplasm]. Thiol:disulfide reductase (DsbC), no gene assigned.
- H+ [periplasm] + Thymidine C10H14N2O5 [periplasm] -> Thymidine C10H14N2O5 [cytosol] + H+ [cytosol]. Thymidine transport in via proton symport (periplasm), no gene assigned.
- ATP C10H12N5O13P3 [cytosol] + H2O [cytosol] + Thiamin [periplasm] -> ADP C10H12N5O10P2 [cytosol] + H+ [cytosol] + Thiamin [cytosol] + Phosphate [cytosol]. Thiamine transport via ABC system (periplasm), no gene assigned.
- H+ [periplasm] + thr-L [periplasm] <-> thr-L [cytosol] + H+ [cytosol]. L-threonine reversible transport via proton symport (periplasm), no gene assigned.
- Sodium [periplasm] + thr-L [periplasm] -> thr-L [cytosol] + Sodium [cytosol]. L-threonine  via sodium symport (periplasm), no gene assigned.
- H+ [periplasm] + Thymine C5H6N2O2 [cytosol] -> Thymine C5H6N2O2 [periplasm] + H+ [cytosol]. Thymine transport out via proton antiport (periplasm), no gene assigned.
- H+ [periplasm] + trp-L [periplasm] <-> trp-L [cytosol] + H+ [cytosol]. L-tryptophan reversible transport via proton symport (periplasm), no gene assigned.
- H+ [periplasm] + tyr-L [periplasm] <-> tyr-L [cytosol] + H+ [cytosol]. L-tyrosine reversible transport via proton symport (periplasm), no gene assigned.
- H+ [periplasm] + Uracil [periplasm] -> H+ [cytosol] + Uracil [cytosol]. Uracil transport in via proton symport (periplasm), no gene assigned.
- Urea CH4N2O [periplasm] <-> Urea CH4N2O [cytosol]. Urea transport via facilitate diffusion (periplasm), no gene assigned.
- H+ [periplasm] + val-L [periplasm] <-> H+ [cytosol] + val-L [cytosol]. L-valine reversible transport via proton symport (periplasm), no gene assigned.
- H+ [periplasm] + Xanthosine [periplasm] <-> H+ [cytosol] + Xanthosine [cytosol]. Xanthosine transport via proton symport (periplasm), no gene assigned.
- H+ [periplasm] + xylu-L [periplasm] -> H+ [cytosol] + xylu-L [cytosol]. L-xylulose transport in via proton symport (periplasm), no gene assigned.
- ATP C10H12N5O13P3 [cytosol] + H2O [cytosol] + xyl-D [periplasm] -> ADP C10H12N5O10P2 [cytosol] + H+ [cytosol] + xyl-D [cytosol] + Phosphate [cytosol]. D-xylose transport via ABC system (periplasm), no gene assigned.
- H+ [periplasm] + xyl-D [periplasm] -> H+ [cytosol] + xyl-D [cytosol]. D-xylose transport in via proton symport (periplasm), no gene assigned.
- ATP C10H12N5O13P3 [cytosol] + crn-D [periplasm] + H2O [cytosol] -> ADP C10H12N5O10P2 [cytosol] + H+ [cytosol] + crn-D [cytosol] + Phosphate [cytosol]. D-carnitine transport via ABC system (periplasm), no gene assigned.
- crn-D [periplasm] + H+ [periplasm] <-> H+ [cytosol] + crn-D [cytosol]. D-carnitine outward transport (H+ antiport), no gene assigned.
- crn-D [cytosol] + L-Carnitine [periplasm] -> crn-D [periplasm] + L-Carnitine [cytosol]. L-carnitine/D-carnitine antiporter (periplasm), no gene assigned.
- ATP C10H12N5O13P3 [cytosol] + cys-L [cytosol] + H2O [cytosol] -> ADP C10H12N5O10P2 [cytosol] + H+ [cytosol] + cys-L [periplasm] + Phosphate [cytosol]. L-cysteine export via ABC system (cytoplasm to periplasm) (EC 3.6.3.21), no gene assigned.
- ATP C10H12N5O13P3 [cytosol] + cys-L [periplasm] + H2O [cytosol] -> ADP C10H12N5O10P2 [cytosol] + H+ [cytosol] + cys-L [cytosol] + Phosphate [cytosol]. L-cysteine uptake via ABC system (periplasm) (EC 3.6.3.21), no gene assigned.
- H+ [periplasm] + Melibiose C12H22O11 [periplasm] -> H+ [cytosol] + Melibiose C12H22O11 [cytosol]. Melibiose transport in via symport (periplasm), no gene assigned.
- H+ [periplasm] + Melibiose C12H22O11 [cytosol] -> H+ [cytosol] + Melibiose C12H22O11 [periplasm]. Melibiose transport in via antiport (periplasm), no gene assigned.
- ATP C10H12N5O13P3 [cytosol] + H2O [cytosol] + Ornithine [periplasm] -> ADP C10H12N5O10P2 [cytosol] + H+ [cytosol] + Phosphate [cytosol] + Ornithine [cytosol]. Ornithine transport via ABC system (periplasm) (EC 3.6.3.21), no gene assigned.
- Ornithine [cytosol] + Putrescine [periplasm] <-> Putrescine [cytosol] + Ornithine [periplasm]. Putrescine/ornithine antiporter (periplasm), no gene assigned.